Valine, leucine and isoleucine degradation in an organism or community that the file does not name
Subsystem of SRR9205896.asm1 (Gibbons-Lab/2021_microbiome_course_data), a genome-scale metabolic model of an organism or community that the file does not name. It holds 9 reactions and 8 genes.
The model file names no subsystems; reactions are grouped by the subsystem or pathway that their identifiers have in BiGG, VMH, KEGG or MetaCyc, so a group may be only a fragment of its pathway.

1. Methylcrotonoyl-CoA carboxylase (MCCC), EC 6.4.1.4
   3-Methylbut-2-enoyl-CoA + ATP + Bicarbonate -> 3-Methylglutaconyl-CoA + ADP + H+ + Phosphate  (cytosol)
   Genes: k141_89_25 or (k141_89_23 and k141_89_25)

2. Methylglutaconyl-CoA hydratase (MGCH), EC 4.2.1.18
   3-Methylglutaconyl-CoA + H2O <-> Hydroxymethylglutaryl CoA  (cytosol)

3. 2-oxoisovalerate dehydrogenase (acylating; 4-methyl-2-oxopentaoate) (OIVD1r), EC 1.2.1.25
   4-Methyl-2-oxopentanoate + CoA + NAD+ <-> CO2 + Isovaleryl-CoA + NADH  (cytosol)
   Genes: (k141_134_31 and k141_34_29) or (k141_34_29 and k141_34_30) or (k141_34_29 and k141_71_18) or (k141_134_31 and k141_34_29 and k141_34_30) or (k141_34_29 and k141_34_30 and k141_71_18)

4. 2-oxoisovalerate dehydrogenase (acylating; 3-methyl-2-oxobutanoate) (OIVD2), EC 1.2.1.25
   3-Methyl-2-oxobutanoate + CoA + NAD+ -> CO2 + Isobutyryl-CoA + NADH  (cytosol)
   Genes: (k141_134_31 and k141_34_29) or (k141_34_29 and k141_34_30) or (k141_34_29 and k141_71_18) or (k141_134_31 and k141_34_29 and k141_34_30) or (k141_34_29 and k141_34_30 and k141_71_18)

5. 2-oxoisovalerate dehydrogenase (acylating; 3-methyl-2-oxopentanoate) (OIVD3), EC 1.2.1.25
   (S)-3-Methyl-2-oxopentanoate + CoA + NAD+ -> 2-Methylbutanoyl-CoA + CO2 + NADH  (cytosol)
   Genes: (k141_134_31 and k141_34_29) or (k141_34_29 and k141_34_30) or (k141_34_29 and k141_71_18) or (k141_134_31 and k141_34_29 and k141_34_30) or (k141_34_29 and k141_34_30 and k141_71_18)

6. 2-oxoisovalerate dehydrogenase (acylating; 3-methyl-2-oxopentanoate) (ACOADH1), EC 1.3.99.3
   2-Methylbutanoyl-CoA + FAD -> Trans-2-Methylbut-2-enoyl-CoA + FADH2  (cytosol)

7. 2 Methylprop 2 enoyl CoA  2 Methylbut 2 enoyl CoA (ECOAH9ir), EC 4.2.1.17
   Trans-2-Methylbut-2-enoyl-CoA + H2O -> (S)-3-Hydroxy-2-methylbutyryl-CoA  (cytosol)
   Genes: k141_95_22

8. 3 hydroxyacyl CoA dehydrogenase  2 Methylacetoacetyl CoA (HACD9), EC 1.1.1.178, 1.1.1.35
   (S)-3-Hydroxy-2-methylbutyryl-CoA + NAD+ <-> 2-Methyl-3-acetoacetyl-CoA + H+ + NADH  (cytosol)
   Genes: k141_15_93

9. 2-Methylacetyl-CoA thiolase (MACCOAT), EC 2.3.1.16, 2.3.1.9
   2-Methyl-3-acetoacetyl-CoA + CoA -> Acetyl-CoA + Propanoyl-CoA  (cytosol)